Organism: Bos taurus
Category: Metabolic
Propagated by homology from PW020079

Description:
A triglyceride (TG, triacylglycerol, TAG, or triacylglyceride) is an ester derived from glycerol and three fatty acids. Triglycerides are the main constituents of body fat in humans and other animals, as well as vegetable fat. They are also present in the blood to enable the bidirectional transference of adipose fat and blood glucose from the liver, and are a major component of human skin oils. (Wikipedia) De novo biosynthesis of triglycerides is also known as the phosphatidic acid pathway, and it is mainly associated with the liver and adipose tissue. All membrane-localized enzymes are coloured dark green in the image. First, dihydroxyacetone phosphate (or glycerone phosphate) from glycolysis is used by the cytosolic enzyme glycerol-3-phosphate dehydrogenase [NAD(+)] to synthesize sn-glycerol 3-phosphate. Second, the mitochondrial outer membrane enzyme glycerol-3-phosphate acyltransferase esterifies an acyl-group to the sn-1 position of sn-glycerol 3-phosphate to form 1-acyl-sn-glycerol 3-phosphate (lysophosphatidic acid or LPA). The next three steps are localized to the endoplasmic reticulum membrane. The enzyme 1-acyl-sn-glycerol-3-phosphate acyltransferase converts LPA into phosphatidic acid (1,2-diacyl-sn-glycerol 3-phosphate) by esterifying an acyl-group to the sn-2 position of the glycerol backbone. Next, magnesium-dependent phosphatidate phosphatase catalyzes the conversion of phosphatidic acid into diacylglycerol. Last, the enzyme diacylglycerol O-acyltransferase synthesizes triacylglycerol from diacylglycerol and a fatty acyl-CoA.

Reactions among these elements:
1. Dihydroxyacetone phosphate + NADH => Glycerol 3-phosphate + NAD; enzyme: Glycerol-3-phosphate dehydrogenase [NAD(+)], cytoplasmic (GPD1)
2. Eicosanoyl-CoA + Glycerol 3-phosphate => Coenzyme A + LysoPA(20:0/0:0); enzyme: Glycerol-3-phosphate acyltransferase (GNPAT)
3. LysoPA(20:0/0:0) + Linoleoyl-CoA => Coenzyme A + PA(20:0/18:2(9Z,12Z)); enzyme: 1-Acyl-sn-glycerol-3-phosphate acyltransferase
4. PA(20:0/18:2(9Z,12Z)) + Water => DG(20:0/18:2(9Z,12Z)/0:0) + Phosphate; enzyme: Phosphatidate phosphatase
5. DG(20:0/18:2(9Z,12Z)/0:0) + Docosanoyl-CoA => TG(20:0/18:2(9Z,12Z)/22:0) + Coenzyme A; enzyme: Diacylglycerol O-acyltransferase

Proteins:
Glycerol-3-phosphate dehydrogenase [NAD(+)], cytoplasmic (GPD1, Q5EA88)

Metabolites:
Coenzyme A; DG(20:0/18:2(9Z,12Z)/0:0); Dihydroxyacetone phosphate; Docosanoyl-CoA; Eicosanoyl-CoA; Glycerol 3-phosphate; Hydrogen Ion; Linoleoyl-CoA; LysoPA(20:0/0:0); NAD; NADH; PA(20:0/18:2(9Z,12Z)); Phosphate; TG(20:0/18:2(9Z,12Z)/22:0); Water

Pathway: De Novo Triacylglycerol Biosynthesis TG(20:0/18:2(9Z,12Z)/22:0) (PW154501)